One subsystem of KBase model GCF_000215745.1, a genome-scale metabolic model of Klebsiella aerogenes KCTC 2190: 3 reactions and 11 genes.
The model file names no subsystems; reactions are grouped by the subsystem or pathway that their identifiers have in BiGG, VMH, KEGG or MetaCyc, so a group may be only a fragment of its pathway.

reaction | equation | compartment | EC | gene rule | PMID
fumarate reductase | Fumarate + 2-Demethylmenaquinol 8 <=> Succinate + 2-Demethylmenaquinone 8 | cytosol | 1.3.99.1 | (EAE_09240 and EAE_14160) or (EAE_09230 and EAE_14150 and EAE_18220 and EAE_09225 and EAE_14155) or (EAE_09235 and EAE_09240 and EAE_14165 and EAE_14160) | -
fumarate reductase | Fumarate + Menaquinol 8 <=> Succinate + Menaquinone 8 | cytosol | 1.3.99.1 | (EAE_09240 and EAE_14160) or (EAE_09230 and EAE_14150 and EAE_18220 and EAE_09225 and EAE_14155) or (EAE_09235 and EAE_09240 and EAE_14165 and EAE_14160) | -
Malate dehydrogenase (menaquinone 8 as acceptor) | L-Malate + Menaquinone 8 => Oxaloacetate + Menaquinol 8 | cytosol | 1.1.99.16 | EAE_18245 and EAE_24170 | -

Subsystem: Citric Acid Cycle